# Citrate cycle (TCA cycle) - Acinetobacter baumannii AC29
KEGG pathway abw00020
Organism: Acinetobacter baumannii AC29 (Prokaryotes > Bacteria > other Gammaproteobacteria > Acinetobacter)
Projected from a reference pathway through KEGG orthologs, so not all of it need apply to this organism.
Class: Metabolism > Carbohydrate metabolism

[Citrate cycle (TCA cycle, Krebs cycle) (module M00009, complete in this genome)]
1. Acetyl-CoA + Oxaloacetate <=> Citrate. Citrate + CoA <=> Acetyl-CoA + H2O + Oxaloacetate (R00351, EC 2.3.3.1). Catalysed by citrate synthase: gltA (BL01_05115).
2. Citrate <=> Isocitrate. Citrate <=> cis-Aconitate + H2O (R01325, EC 4.2.1.3). Catalysed by aconitate hydratase: BL01_16765; aconitate hydratase 2 / 2-methylisocitrate dehydratase: BL01_17285. Then: Isocitrate <=> cis-Aconitate + H2O (R01900, EC 4.2.1.3). Catalysed by aconitate hydratase: BL01_16765; aconitate hydratase 2 / 2-methylisocitrate dehydratase: BL01_17285. Alternatively: Citrate <=> Isocitrate (R01324, EC 4.2.1.3). Catalysed by aconitate hydratase: BL01_16765; aconitate hydratase 2 / 2-methylisocitrate dehydratase: BL01_17285.
3. Isocitrate => 2-Oxoglutarate. Isocitrate + NADP+ <=> Oxalosuccinate + NADPH + H+ (R01899, EC 1.1.1.42). Catalysed by isocitrate dehydrogenase: BL01_06415, BL01_06425. Then: Oxalosuccinate <=> 2-Oxoglutarate + CO2 (R00268, EC 1.1.1.42). Catalysed by isocitrate dehydrogenase: BL01_06415, BL01_06425. Alternatively: Isocitrate + NADP+ <=> 2-Oxoglutarate + CO2 + NADPH + H+ (R00267, EC 1.1.1.42). Catalysed by isocitrate dehydrogenase: BL01_06415, BL01_06425.
4. 2-Oxoglutarate + Enzyme N6-(lipoyl)lysine => [Dihydrolipoyllysine-residue succinyltransferase] S-succinyldihydrolipoyllysine. 2-Oxoglutarate + Thiamin diphosphate <=> 3-Carboxy-1-hydroxypropyl-ThPP + CO2 (R00621, EC 1.2.4.2). Catalysed by 2-oxoglutarate dehydrogenase E1 component: BL01_05090. Then: 3-Carboxy-1-hydroxypropyl-ThPP + Enzyme N6-(lipoyl)lysine <=> [Dihydrolipoyllysine-residue succinyltransferase] S-succinyldihydrolipoyllysine + Thiamin diphosphate (R03316, EC 1.2.4.2). Catalysed by 2-oxoglutarate dehydrogenase E1 component: BL01_05090. Alternatively: 2-Oxoglutarate + Enzyme N6-(lipoyl)lysine <=> [Dihydrolipoyllysine-residue succinyltransferase] S-succinyldihydrolipoyllysine + CO2 (R01700, EC 1.2.4.2). Catalysed by 2-oxoglutarate dehydrogenase E1 component: BL01_05090.
5. [Dihydrolipoyllysine-residue succinyltransferase] S-succinyldihydrolipoyllysine <=> Succinyl-CoA + Enzyme N6-(dihydrolipoyl)lysine. Succinyl-CoA + Enzyme N6-(dihydrolipoyl)lysine <=> CoA + [Dihydrolipoyllysine-residue succinyltransferase] S-succinyldihydrolipoyllysine (R02570, EC 2.3.1.61). Catalysed by 2-oxoglutarate dehydrogenase E2 component (dihydrolipoamide succinyltransferase): BL01_05085.
6. Enzyme N6-(dihydrolipoyl)lysine <=> Enzyme N6-(lipoyl)lysine. Enzyme N6-(dihydrolipoyl)lysine + NAD+ <=> Enzyme N6-(lipoyl)lysine + NADH + H+ (R07618, EC 1.8.1.4). Catalysed by dihydrolipoyl dehydrogenase: BL01_10975, BL01_05080, BL01_08200.
7. Succinyl-CoA <=> Succinate. ATP + Succinate + CoA <=> ADP + Orthophosphate + Succinyl-CoA (R00405, EC 6.2.1.5). Catalysed by succinyl-CoA synthetase alpha subunit: BL01_05070; succinyl-CoA synthetase beta subunit: sucC (BL01_05075). Alternatively: Succinyl-CoA + Acetate <=> Acetyl-CoA + Succinate (R10343, EC 2.8.3.18). Catalysed by succinyl-CoA:acetate CoA-transferase: BL01_09965.
8. Succinate <=> Fumarate. Quinone + Succinate <=> Hydroquinone + Fumarate (R02164, EC 1.3.5.1). Catalysed by succinate dehydrogenase flavoprotein subunit: BL01_05100; succinate dehydrogenase iron-sulfur subunit: sdhB (BL01_05095); succinate dehydrogenase cytochrome b subunit: BL01_05110; succinate dehydrogenase membrane anchor subunit: BL01_05105.
9. Fumarate <=> (S)-Malate. (S)-Malate <=> Fumarate + H2O (R01082, EC 4.2.1.2). Catalysed by fumarate hydratase, class I: BL01_12775; fumarate hydratase, class II: BL01_04420.
10. (S)-Malate => Oxaloacetate. (S)-Malate + NAD+ <=> Oxaloacetate + NADH + H+ (R00342, EC 1.1.1.37). Catalysed by malate dehydrogenase: BL01_17455. Alternatively: (S)-Malate + Quinone <=> Oxaloacetate + Hydroquinone (R00361, EC 1.1.5.4). Catalysed by malate dehydrogenase (quinone): BL01_11335.

[Pyruvate oxidation, pyruvate => acetyl-CoA (module M00307, complete in this genome)]
1. Pyruvate + Thiamin diphosphate => 2-(alpha-Hydroxyethyl)thiamine diphosphate. Pyruvate + Thiamin diphosphate <=> 2-(alpha-Hydroxyethyl)thiamine diphosphate + CO2 (R00014, EC 1.2.4.1). Catalysed by pyruvate dehydrogenase E1 component: aceE (BL01_07275).
2. 2-(alpha-Hydroxyethyl)thiamine diphosphate + Enzyme N6-(lipoyl)lysine <=> [Dihydrolipoyllysine-residue acetyltransferase] S-acetyldihydrolipoyllysine + Thiamin diphosphate (R03270, EC 1.2.4.1). Catalysed by pyruvate dehydrogenase E1 component: aceE.
3. [Dihydrolipoyllysine-residue acetyltransferase] S-acetyldihydrolipoyllysine <=> Acetyl-CoA + Enzyme N6-(dihydrolipoyl)lysine. Acetyl-CoA + Enzyme N6-(dihydrolipoyl)lysine <=> CoA + [Dihydrolipoyllysine-residue acetyltransferase] S-acetyldihydrolipoyllysine (R02569, EC 2.3.1.12). Catalysed by pyruvate dehydrogenase E2 component (dihydrolipoyllysine-residue acetyltransferase): BL01_08205, BL01_07280.
Alternative to steps 1-3: Pyruvate => Acetyl-CoA. Pyruvate + CoA + NAD+ <=> Acetyl-CoA + CO2 + NADH + H+ (R00209, EC 1.2.1.104). Catalysed by pyruvate dehydrogenase E1 component: aceE; dihydrolipoyl dehydrogenase: BL01_10975, BL01_05080, BL01_08200; pyruvate dehydrogenase E2 component (dihydrolipoyllysine-residue acetyltransferase): BL01_08205, BL01_07280.
4. Enzyme N6-(dihydrolipoyl)lysine <=> Enzyme N6-(lipoyl)lysine. Reaction R07618 (BL01_10975, BL01_05080, BL01_08200), as in step 6 of module M00009.

[Further reactions]
Oxaloacetate => Phosphoenolpyruvate. GTP + Oxaloacetate <=> GDP + Phosphoenolpyruvate + CO2 (R00431, EC 4.1.1.32). Catalysed by phosphoenolpyruvate carboxykinase (GTP): BL01_05645.
Oxaloacetate => Phosphoenolpyruvate. ITP + Oxaloacetate <=> IDP + Phosphoenolpyruvate + CO2 (R00726, EC 4.1.1.32). Catalysed by phosphoenolpyruvate carboxykinase (GTP): BL01_05645.

[Modules complete in this genome]
Citrate cycle, first carbon oxidation, oxaloacetate => 2-oxoglutarate (M00010)
Citrate cycle, second carbon oxidation, 2-oxoglutarate => oxaloacetate (M00011)
Gluconeogenesis, oxaloacetate => fructose-6P (M00003)
Citrate cycle (TCA cycle, Krebs cycle) (M00009)
Pyruvate oxidation, pyruvate => acetyl-CoA (M00307)
Methylcitrate cycle (M00982)
